One subsystem of Mergem of Mus musculus translated to metanetx (mergem v1.1.0) (natJimenez/eukaryo_methods), a genome-scale metabolic model of an organism or community that the file does not name: 15 reactions and 23 genes.
The model file names no subsystems; reactions are grouped by the subsystem or pathway that their identifiers have in BiGG, VMH, KEGG or MetaCyc, so a group may be only a fragment of its pathway.

reaction | equation | compartment | EC | gene rule | PMID
Fucokinase | ATP + L-Fucose -> ADP + L-Fucose 1-Phosphate + H+ | cytoplasm | 2.7.1.52 | 100752219 | -
Fucose-1-phosphate guanylyltransferase | L-Fucose 1-Phosphate + GTP + H+ <-> Guanosine-5'-Diphosphate-L-Fucose + Diphosphate | cytoplasm | 2.7.7.30 | (100769105) or (100768825) | -
GDP-L-fucose synthase | Guanosine-5'-Diphosphate-4-Dehydro-6-Deoxy-Alpha-D-Mannose + H+ + NADPH -> Guanosine-5'-Diphosphate-L-Fucose + NADP+ | cytoplasm | 1.1.1.271 | 100689348 | -
D sorbitol reductase | D-Glucose + H+ + NADPH -> NADP+ + D-Sorbitol | cytoplasm | 1.1.1.19, 1.1.1.2, 1.1.1.21, 1.1.1.72 | (100751755) or (100689106) or (100751272) | -
D sorbitol dehydrogenase  D fructose producing | NAD+ + D-Sorbitol -> D-Fructose + H+ + NADH | cytoplasm | 1.1.1.14, 1.1.1.15 | 100751427 | -
Ketohexokinase | ATP + D-Fructose -> ADP + D-Fructose 1-Phosphate + H+ | cytoplasm | 2.7.1.3 | 100763359 | -
D Fructose 1 phosphate D glyceraldehyde 3 phosphate lyase | D-Fructose 1-Phosphate <-> Dihydroxyacetone Phosphate + D-Glyceraldehyde | cytoplasm | 4.1.2.13 | (100771717) or (100755179) or (100760749) | -
Glycolysis / Glyconeogenesis EC:2.7.1.1 | D-Fructose + Iinosine-5'-Triphosphate -> D-Fructose 6-Phosphate + H+ + Inosine-5'-Diphosphate | cytoplasm | - | (100765413) or (100772205) or (100765901) | -
6 phosphofructo 2 kinase | ATP + D-Fructose 6-Phosphate -> ADP + Beta-D-Fructofuranose 2,6-Bisphosphate + H+ | cytoplasm | 2.7.1.105 | (100761571) or (100754096) or (100762756) or (100768313) | -
Fructose 2 6 bisphosphate 2 phosphatase | Beta-D-Fructofuranose 2,6-Bisphosphate + H2O -> D-Fructose 6-Phosphate + Orthophosphate | cytoplasm | 3.1.3.46 | (100761571) or (100754096) or (100762756) or (100768313) or (100761248) | -
UTP:D-fructose-6-phosphate 1-phosphotransferase EC:2.7.1.11 | D-Fructose 6-Phosphate + Uridine-5'-TrIphosphate -> D-Fructose 1,6-Bisphosphate + H+ + Uridine Diphosphate | cytoplasm | - | 100762127 | -
Glycolysis / Glyconeogenesis EC:2.7.1.1 | Deoxyadenosine Triphosphate + D-Fructose -> Deoxyadenosine Diphosphate + D-Fructose 6-Phosphate + H+ | cytoplasm | - | (100765413) or (100772205) or (100765901) | -
Mannose 1 phosphate guanylyltransferase | GTP + H+ + D-Mannose 1-Phosphate -> Guanosine-Diphosphate-Alpha-D-Mannose + Diphosphate | cytoplasm | 2.7.7.13 | (100765276) or (100760573) | -
Glycolysis / Glyconeogenesis EC:2.7.1.1 | Iinosine-5'-Triphosphate + D-Mannose -> H+ + Inosine-5'-Diphosphate + D-Mannose 6-Phosphate | cytoplasm | 2.7.1.1 | (100765413) or (100772205) or (100765901) | -
Glycolysis / Glyconeogenesis EC:2.7.1.1 | Deoxyadenosine Triphosphate + D-Mannose -> Deoxyadenosine Diphosphate + H+ + D-Mannose 6-Phosphate | cytoplasm | 2.7.1.1 | (100765413) or (100772205) or (100765901) | -

Genes: 100769105, 100768825, 100761571, 100754096, 100762756, 100768313, 100761248, 100752219, 100689348, 100763359, 100751427, 100751755, 100689106, 100751272, 100762127, 100765276, 100760573, 100765413, 100772205, 100765901, 100771717, 100755179, 100760749

Subsystem: Fructose and mannose metabolism